# Carbon metabolism - Reichenbachiella carrageenanivorans
KEGG pathway rcg01200
Organism: Reichenbachiella carrageenanivorans (Prokaryotes > Bacteria > Bacteroidota > Reichenbachiella)
Derived from the reference map by orthology, which does not show that the pathway is active here.
Class: Pathway map

Carbon metabolism is the most basic aspect of life. This map presents an overall view of central carbon metabolism, where the number of carbons is shown for each compound denoted by a circle, excluding a cofactor (CoA, CoM, THF, or THMPT) that is replaced by an asterisk. The map contains carbon utilization pathways of glycolysis (map00010), pentose phosphate pathway (map00030), and citrate cycle (map00020), and six known carbon fixation pathways (map00710 and map00720) as well as some pathways of methane metabolism (map00680). The six carbon fixation pathways are: (1) reductive pentose phosphate cycle (Calvin cycle) in plants and cyanobacteria that perform oxygenic photosynthesis, (2) reductive citrate cycle in photosynthetic green sulfur bacteria and some chemolithoautotrophs, (3) 3-hydroxypropionate bi-cycle in photosynthetic green nonsulfur bacteria, two variants of 4-hydroxybutyrate pathways in Crenarchaeota called (4) hydroxypropionate-hydroxybutyrate cycle and (5) dicarboxylate-hydroxybutyrate cycle, and (6) reductive acetyl-CoA pathway in methanogenic bacteria.

## Glycolysis (Embden-Meyerhof pathway), glucose => pyruvate (module M00001, complete in this genome)
1) alpha-D-Glucose => alpha-D-Glucose 6-phosphate. ATP + alpha-D-Glucose <=> ADP + alpha-D-Glucose 6-phosphate (R01786, EC 2.7.1.2). Catalysed by glucokinase: N7E81_11410, N7E81_14300.
2) alpha-D-Glucose 6-phosphate <=> D-Fructose 6-phosphate (R13199, EC 5.3.1.9). Catalysed by glucose-6-phosphate isomerase: pgi (N7E81_12215).
3) D-Fructose 6-phosphate => D-Fructose 1,6-bisphosphate. ATP + D-Fructose 6-phosphate <=> ADP + D-Fructose 1,6-bisphosphate (R00756, EC 2.7.1.11). Catalysed by 6-phosphofructokinase 1: pfkA (N7E81_09000); ATP-dependent phosphofructokinase / diphosphate-dependent phosphofructokinase: N7E81_12905.
4) D-Fructose 1,6-bisphosphate <=> Glycerone phosphate + D-Glyceraldehyde 3-phosphate (R01068, EC 4.1.2.13). Catalysed by fructose-bisphosphate aldolase, class II: fbaA (N7E81_18145).
5) Glycerone phosphate <=> D-Glyceraldehyde 3-phosphate. D-Glyceraldehyde 3-phosphate <=> Glycerone phosphate (R01015, EC 5.3.1.1). Catalysed by triosephosphate isomerase (TIM): tpiA (N7E81_05525).
6) D-Glyceraldehyde 3-phosphate <=> 3-Phospho-D-glyceroyl phosphate. D-Glyceraldehyde 3-phosphate + Orthophosphate + NAD+ <=> 3-Phospho-D-glyceroyl phosphate + NADH + H+ (R01061, EC 1.2.1.12). Catalysed by glyceraldehyde 3-phosphate dehydrogenase (phosphorylating): gap (N7E81_03140).
7) 3-Phospho-D-glyceroyl phosphate <=> 3-Phospho-D-glycerate. ATP + 3-Phospho-D-glycerate <=> ADP + 3-Phospho-D-glyceroyl phosphate (R01512, EC 2.7.2.3). Catalysed by phosphoglycerate kinase: N7E81_16645.
8) 3-Phospho-D-glycerate <=> 2-Phospho-D-glycerate. 2-Phospho-D-glycerate <=> 3-Phospho-D-glycerate (R01518, EC 5.4.2.12). Catalysed by 2,3-bisphosphoglycerate-independent phosphoglycerate mutase: gpmI (N7E81_06065).
9) 2-Phospho-D-glycerate <=> Phosphoenolpyruvate. 2-Phospho-D-glycerate <=> Phosphoenolpyruvate + H2O (R00658, EC 4.2.1.11). Catalysed by enolase 1/2/3: eno (N7E81_08745).
10) Phosphoenolpyruvate => Pyruvate. ATP + Pyruvate <=> ADP + Phosphoenolpyruvate (R00200, EC 2.7.1.40). Catalysed by pyruvate kinase: pyk (N7E81_09775).

## Citrate cycle (TCA cycle, Krebs cycle) (module M00009, complete in this genome)
1) Acetyl-CoA + Oxaloacetate <=> Citrate. Citrate + CoA <=> Acetyl-CoA + H2O + Oxaloacetate (R00351, EC 2.3.3.1). Catalysed by citrate synthase: N7E81_15840.
2) Citrate => Isocitrate. Citrate <=> cis-Aconitate + H2O (R01325, EC 4.2.1.3). Catalysed by aconitate hydratase 2 / 2-methylisocitrate dehydratase: N7E81_09655; aconitate hydratase A / 2-methylisocitrate dehydratase: N7E81_09660. Then: Isocitrate <=> cis-Aconitate + H2O (R01900, EC 4.2.1.3). Catalysed by aconitate hydratase 2 / 2-methylisocitrate dehydratase: N7E81_09655; aconitate hydratase A / 2-methylisocitrate dehydratase: N7E81_09660. Alternatively: Citrate <=> Isocitrate (R01324, EC 4.2.1.3). Catalysed by aconitate hydratase 2 / 2-methylisocitrate dehydratase: N7E81_09655; aconitate hydratase A / 2-methylisocitrate dehydratase: N7E81_09660.
3) Isocitrate => 2-Oxoglutarate. Isocitrate + NADP+ <=> Oxalosuccinate + NADPH + H+ (R01899, EC 1.1.1.42). Catalysed by isocitrate dehydrogenase: N7E81_08460. Then: Oxalosuccinate <=> 2-Oxoglutarate + CO2 (R00268, EC 1.1.1.42). Catalysed by isocitrate dehydrogenase: N7E81_08460. Alternatively: Isocitrate + NADP+ <=> 2-Oxoglutarate + CO2 + NADPH + H+ (R00267, EC 1.1.1.42). Catalysed by isocitrate dehydrogenase: N7E81_08460.
4) 2-Oxoglutarate + Enzyme N6-(lipoyl)lysine => [Dihydrolipoyllysine-residue succinyltransferase] S-succinyldihydrolipoyllysine. 2-Oxoglutarate + Thiamin diphosphate <=> 3-Carboxy-1-hydroxypropyl-ThPP + CO2 (R00621, EC 1.2.4.2). Catalysed by 2-oxoglutarate dehydrogenase E1 component: N7E81_06600. Then: 3-Carboxy-1-hydroxypropyl-ThPP + Enzyme N6-(lipoyl)lysine <=> [Dihydrolipoyllysine-residue succinyltransferase] S-succinyldihydrolipoyllysine + Thiamin diphosphate (R03316, EC 1.2.4.2). Catalysed by 2-oxoglutarate dehydrogenase E1 component: N7E81_06600. Alternatively: 2-Oxoglutarate + Enzyme N6-(lipoyl)lysine <=> [Dihydrolipoyllysine-residue succinyltransferase] S-succinyldihydrolipoyllysine + CO2 (R01700, EC 1.2.4.2). Catalysed by 2-oxoglutarate dehydrogenase E1 component: N7E81_06600.
5) [Dihydrolipoyllysine-residue succinyltransferase] S-succinyldihydrolipoyllysine => Succinyl-CoA + Enzyme N6-(dihydrolipoyl)lysine. Succinyl-CoA + Enzyme N6-(dihydrolipoyl)lysine <=> CoA + [Dihydrolipoyllysine-residue succinyltransferase] S-succinyldihydrolipoyllysine (R02570, EC 2.3.1.61). Catalysed by 2-oxoglutarate dehydrogenase E2 component (dihydrolipoamide succinyltransferase): odhB (N7E81_06605), N7E81_13285.
6) Enzyme N6-(dihydrolipoyl)lysine => Enzyme N6-(lipoyl)lysine. Enzyme N6-(dihydrolipoyl)lysine + NAD+ <=> Enzyme N6-(lipoyl)lysine + NADH + H+ (R07618, EC 1.8.1.4). Catalysed by dihydrolipoyl dehydrogenase: lpdA (N7E81_06610), N7E81_09750, lpdA (N7E81_11255).
7) Succinyl-CoA <=> Succinate. ATP + Succinate + CoA <=> ADP + Orthophosphate + Succinyl-CoA (R00405, EC 6.2.1.5). Catalysed by succinyl-CoA synthetase alpha subunit: sucD (N7E81_11260); succinyl-CoA synthetase beta subunit: sucC (N7E81_03185).
8) Succinate <=> Fumarate. Quinone + Succinate <=> Hydroquinone + Fumarate (R02164, EC 1.3.5.1). Catalysed by succinate dehydrogenase flavoprotein subunit: N7E81_11915; succinate dehydrogenase iron-sulfur subunit: N7E81_11910; succinate dehydrogenase cytochrome b subunit: N7E81_11920.
9) Fumarate <=> (S)-Malate. (S)-Malate <=> Fumarate + H2O (R01082, EC 4.2.1.2). Catalysed by fumarate hydratase, class II: fumC (N7E81_03265).
10) (S)-Malate <=> Oxaloacetate. (S)-Malate + NAD+ <=> Oxaloacetate + NADH + H+ (R00342, EC 1.1.1.37). Catalysed by malate dehydrogenase: N7E81_18030.

## Pentose phosphate pathway, non-oxidative phase, fructose-6P => ribose-5P (module M00007, complete in this genome)
1) D-Fructose 6-phosphate + D-Glyceraldehyde 3-phosphate <=> D-Erythrose 4-phosphate + D-Xylulose 5-phosphate (R01067, EC 2.2.1.1). Catalysed by transketolase: N7E81_12415, N7E81_12420.
2) D-Erythrose 4-phosphate + D-Fructose 6-phosphate <=> Sedoheptulose 7-phosphate + D-Glyceraldehyde 3-phosphate. Sedoheptulose 7-phosphate + D-Glyceraldehyde 3-phosphate <=> D-Erythrose 4-phosphate + D-Fructose 6-phosphate (R08575, EC 2.2.1.2). Catalysed by transaldolase: fsa (N7E81_11580).
3) Sedoheptulose 7-phosphate + D-Glyceraldehyde 3-phosphate <=> D-Ribose 5-phosphate + D-Xylulose 5-phosphate (R01641, EC 2.2.1.1). Catalysed by transketolase: N7E81_12415, N7E81_12420.
4) D-Xylulose 5-phosphate <=> D-Ribulose 5-phosphate. D-Ribulose 5-phosphate <=> D-Xylulose 5-phosphate (R01529, EC 5.1.3.1). Catalysed by ribulose-phosphate 3-epimerase: rpe (N7E81_17800).
5) D-Ribulose 5-phosphate <=> D-Ribose 5-phosphate. D-Ribose 5-phosphate <=> D-Ribulose 5-phosphate (R01056, EC 5.3.1.6). Catalysed by ribose 5-phosphate isomerase B: rpiB (N7E81_06745).

## Glycine cleavage system (module M00621, complete in this genome)
1) Glycine + Lipoylprotein <=> [Protein]-S8-aminomethyldihydrolipoyllysine + CO2 (R03425, EC 1.4.4.2). Catalysed by glycine cleavage system P protein (glycine dehydrogenase): gcvP (N7E81_00680).
2) [Protein]-S8-aminomethyldihydrolipoyllysine + Tetrahydrofolate <=> Dihydrolipoylprotein + 5,10-Methylenetetrahydrofolate + Ammonia (R04125, EC 2.1.2.10). Catalysed by glycine cleavage system T protein (aminomethyltransferase): gcvT (N7E81_07350).
3) Dihydrolipoylprotein => Lipoylprotein. Dihydrolipoylprotein + NAD+ <=> Lipoylprotein + NADH + H+ (R03815, EC 1.8.1.4). Catalysed by dihydrolipoyl dehydrogenase: lpdA, N7E81_09750.
4) From the substrate of step 2: Glycine + Tetrahydrofolate => Ammonia + 5,10-Methylenetetrahydrofolate. Glycine + Tetrahydrofolate + NAD+ <=> 5,10-Methylenetetrahydrofolate + Ammonia + CO2 + NADH + H+ (R01221, EC 1.4.1.27). Catalysed by glycine cleavage system P protein (glycine dehydrogenase): gcvP; dihydrolipoyl dehydrogenase: lpdA, N7E81_09750; glycine cleavage system T protein (aminomethyltransferase): gcvT; glycine cleavage system H protein: gcvH (N7E81_05100).

## CAM (Crassulacean acid metabolism), light (module M00169, complete in this genome)
1) (S)-Malate <=> Pyruvate + CO2. (S)-Malate + NADP+ <=> Pyruvate + CO2 + NADPH + H+ (R00216, EC 1.1.1.40). Catalysed by malate dehydrogenase (oxaloacetate-decarboxylating)(NADP+): N7E81_05115.
2) Pyruvate => Phosphoenolpyruvate. ATP + Pyruvate + Orthophosphate <=> AMP + Phosphoenolpyruvate + Diphosphate (R00206, EC 2.7.9.1). Catalysed by pyruvate, orthophosphate dikinase: ppdK (N7E81_01790).

## Reductive pentose phosphate cycle (Calvin cycle) (module M00165, partly present)
1) CO2 + D-Ribulose 1,5-bisphosphate => 3-Phospho-D-glycerate. Reaction R00024. No gene is listed for this step.
2) 3-Phospho-D-glycerate <=> 3-Phospho-D-glyceroyl phosphate. Reaction R01512 (N7E81_16645), as in step 7 of module M00001.
3) 3-Phospho-D-glyceroyl phosphate <=> D-Glyceraldehyde 3-phosphate. Reaction R01061 (gap), as in step 6 of module M00001.
4) D-Glyceraldehyde 3-phosphate <=> Glycerone phosphate. Reaction R01015 (tpiA), as in step 5 of module M00001.
5) D-Glyceraldehyde 3-phosphate + Glycerone phosphate <=> D-Fructose 1,6-bisphosphate. Reaction R01068 (fbaA), as in step 4 of module M00001.
6) D-Fructose 1,6-bisphosphate => D-Fructose 6-phosphate. D-Fructose 1,6-bisphosphate + H2O <=> D-Fructose 6-phosphate + Orthophosphate (R00762, EC 3.1.3.11). Catalysed by fructose-1,6-bisphosphatase II: glpX (N7E81_08120); fructose-1,6-bisphosphatase I: fbp (N7E81_02810).
7) D-Fructose 6-phosphate + D-Glyceraldehyde 3-phosphate <=> D-Erythrose 4-phosphate + D-Xylulose 5-phosphate. Reaction R01067 (N7E81_12415, N7E81_12420), as in step 1 of module M00007.
8) D-Erythrose 4-phosphate + Glycerone phosphate => Sedoheptulose 1,7-bisphosphate. Sedoheptulose 1,7-bisphosphate <=> Glycerone phosphate + D-Erythrose 4-phosphate (R01829, EC 4.1.2.13). Catalysed by fructose-bisphosphate aldolase, class II: fbaA.
9) From the product of step 7: D-Erythrose 4-phosphate + D-Fructose 6-phosphate <=> Sedoheptulose 7-phosphate + D-Glyceraldehyde 3-phosphate. Reaction R08575 (fsa), as in step 2 of module M00007.
10) From the product of step 8: Sedoheptulose 1,7-bisphosphate => Sedoheptulose 7-phosphate. Reaction R01845. No gene is listed for this step.
11) Sedoheptulose 7-phosphate + D-Glyceraldehyde 3-phosphate <=> D-Ribose 5-phosphate + D-Xylulose 5-phosphate. Reaction R01641 (N7E81_12415, N7E81_12420), as in step 3 of module M00007.
12) D-Ribose 5-phosphate <=> D-Ribulose 5-phosphate. Reaction R01056 (rpiB), as in step 5 of module M00007.
13) From the product of step 11: D-Xylulose 5-phosphate <=> D-Ribulose 5-phosphate. Reaction R01529 (rpe), as in step 4 of module M00007.
14) D-Ribulose 5-phosphate => D-Ribulose 1,5-bisphosphate. Reaction R01523. No gene is listed for this step.

## Pentose phosphate pathway (Pentose phosphate cycle) (module M00004, partly present)
1) beta-D-Glucose 6-phosphate => D-Glucono-1,5-lactone 6-phosphate. Reaction R02736 or R10907. No gene is listed for this step.
2) D-Glucono-1,5-lactone 6-phosphate => 6-Phospho-D-gluconate. D-Glucono-1,5-lactone 6-phosphate + H2O <=> 6-Phospho-D-gluconate (R02035, EC 3.1.1.31). Catalysed by 6-phosphogluconolactonase: N7E81_18745.
3) 6-Phospho-D-gluconate => D-Ribulose 5-phosphate. 6-Phospho-D-gluconate + NADP+ <=> D-Ribulose 5-phosphate + CO2 + NADPH + H+ (R01528, EC 1.1.1.44). Catalysed by 6-phosphogluconate dehydrogenase: gndA (N7E81_10285). Alternatively: 6-Phospho-D-gluconate + NAD+ <=> D-Ribulose 5-phosphate + CO2 + NADH + H+ (R10221, EC 1.1.1.343). Catalysed by 6-phosphogluconate dehydrogenase: gndA.
4) D-Ribulose 5-phosphate <=> D-Xylulose 5-phosphate. Reaction R01529 (rpe), as in step 4 of module M00007.
5) From the product of step 3: D-Ribulose 5-phosphate <=> D-Ribose 5-phosphate. Reaction R01056 (rpiB), as in step 5 of module M00007.
6) D-Ribose 5-phosphate + D-Xylulose 5-phosphate <=> Sedoheptulose 7-phosphate + D-Glyceraldehyde 3-phosphate. Reaction R01641 (N7E81_12415, N7E81_12420), as in step 3 of module M00007.
7) Sedoheptulose 7-phosphate + D-Glyceraldehyde 3-phosphate <=> D-Erythrose 4-phosphate + D-Fructose 6-phosphate. Reaction R08575 (fsa), as in step 2 of module M00007.
8) D-Erythrose 4-phosphate + D-Xylulose 5-phosphate <=> D-Fructose 6-phosphate + D-Glyceraldehyde 3-phosphate. Reaction R01067 (N7E81_12415, N7E81_12420), as in step 1 of module M00007.
9) D-Fructose 6-phosphate <=> alpha-D-Glucose 6-phosphate. Reaction R13199 (pgi), as in step 2 of module M00001.
10) alpha-D-Glucose 6-phosphate <=> beta-D-Glucose 6-phosphate (R02739, EC 5.3.1.9). Catalysed by glucose-6-phosphate isomerase: pgi.

## Reductive citrate cycle (Arnon-Buchanan cycle) (module M00173, partly present)
1) Acetyl-CoA <=> Pyruvate. Reaction R01196 or R10866. No gene is listed for this step.
2) Pyruvate => Phosphoenolpyruvate. Reaction R00206 (ppdK), as in step 2 of module M00169.
3) Phosphoenolpyruvate => Oxaloacetate. Orthophosphate + Oxaloacetate <=> H2O + Phosphoenolpyruvate + CO2 (R00345, EC 4.1.1.31). Catalysed by phosphoenolpyruvate carboxylase: N7E81_12815.
Alternative to steps 2-3: Pyruvate => Oxaloacetate. ATP + Pyruvate + HCO3- <=> ADP + Orthophosphate + Oxaloacetate (R00344, EC 6.4.1.1). Catalysed by pyruvate carboxylase: N7E81_10385.
4) Oxaloacetate <=> (S)-Malate. Reaction R00342 (N7E81_18030), as in step 10 of module M00009.
5) (S)-Malate <=> Fumarate. Reaction R01082 (fumC), as in step 9 of module M00009.
6) Fumarate <=> Succinate. Reaction R02164 (N7E81_11915, N7E81_11910, N7E81_11920), as in step 8 of module M00009.
7) Succinate <=> Succinyl-CoA. Reaction R00405 (sucD, sucC), as in step 7 of module M00009.
8) Succinyl-CoA <=> 2-Oxoglutarate. Reaction R01197. No gene is listed for this step.
9) 2-Oxoglutarate <=> Isocitrate. Reaction R00267 (N7E81_08460), as in step 3 of module M00009.
10) Isocitrate => cis-Aconitate. Reaction R01900 (N7E81_09655, N7E81_09660), as in step 2 of module M00009.
11) cis-Aconitate => Citrate. Reaction R01325 (N7E81_09655, N7E81_09660), as in step 2 of module M00009.
12) Citrate => (3S)-Citryl-CoA. Reaction R01322. No gene is listed for this step.
13) (3S)-Citryl-CoA => Oxaloacetate + Acetyl-CoA. Reaction R00354. No gene is listed for this step.

## Semi-phosphorylative Entner-Doudoroff pathway, gluconate => glycerate-3P (module M00308, partly present)
1) D-Gluconic acid => 2-Dehydro-3-deoxy-D-gluconate. Reaction R01538. No gene is listed for this step.
2) 2-Dehydro-3-deoxy-D-gluconate => 2-Dehydro-3-deoxy-6-phospho-D-gluconate. ATP + 2-Dehydro-3-deoxy-D-gluconate <=> ADP + 2-Dehydro-3-deoxy-6-phospho-D-gluconate (R01541, EC 2.7.1.45). Catalysed by 2-dehydro-3-deoxygluconokinase: N7E81_02020, N7E81_12910.
3) 2-Dehydro-3-deoxy-6-phospho-D-gluconate <=> D-Glyceraldehyde 3-phosphate + Pyruvate (R05605, EC 4.1.2.14). Catalysed by 2-dehydro-3-deoxyphosphogluconate aldolase / (4S)-4-hydroxy-2-oxoglutarate aldolase: N7E81_10630, N7E81_12900.
4) D-Glyceraldehyde 3-phosphate <=> 3-Phospho-D-glyceroyl phosphate. Reaction R01061 (gap), as in step 6 of module M00001.
5) 3-Phospho-D-glyceroyl phosphate <=> 3-Phospho-D-glycerate. Reaction R01512 (N7E81_16645), as in step 7 of module M00001.

## Propanoyl-CoA metabolism, propanoyl-CoA => succinyl-CoA (module M00741, partly present)
1) Propanoyl-CoA => (S)-Methylmalonyl-CoA. ATP + Propanoyl-CoA + HCO3- <=> ADP + Orthophosphate + (S)-Methylmalonyl-CoA (R01859, EC 6.4.1.3). Catalysed by propionyl-CoA carboxylase beta subunit: N7E81_11150.
2) (S)-Methylmalonyl-CoA => (R)-Methylmalonyl-CoA. (R)-Methylmalonyl-CoA <=> (S)-Methylmalonyl-CoA (R02765, EC 5.1.99.1). Catalysed by methylmalonyl-CoA/ethylmalonyl-CoA epimerase: mce (N7E81_11760).
3) (R)-Methylmalonyl-CoA <=> Succinyl-CoA (R00833, EC 5.4.99.2). Catalysed by methylmalonyl-CoA mutase: N7E81_11800, scpA (N7E81_11805).

## Further reactions
Acetyl-CoA => Malonyl-CoA. ATP + Acetyl-CoA + HCO3- <=> ADP + Orthophosphate + Malonyl-CoA (R00742, EC 6.4.1.2). Catalysed by acetyl-CoA carboxylase, biotin carboxylase subunit: accC (N7E81_00630), N7E81_15860; acetyl-CoA carboxylase carboxyl transferase subunit alpha: N7E81_11825; acetyl-CoA carboxylase carboxyl transferase subunit beta: accD (N7E81_06470); acetyl-CoA carboxylase biotin carboxyl carrier protein: accB (N7E81_00625).
Crotonoyl-CoA <=> (S)-3-Hydroxybutanoyl-CoA. (S)-3-Hydroxybutanoyl-CoA <=> Crotonoyl-CoA + H2O (R03026, EC 4.2.1.150). Catalysed by short-chain-enoyl-CoA hydratase: N7E81_06090.
(S)-3-Hydroxybutanoyl-CoA <=> Acetoacetyl-CoA. (S)-3-Hydroxybutanoyl-CoA + NAD+ <=> Acetoacetyl-CoA + NADH + H+ (R01975, EC 1.1.1.35). Catalysed by 3-hydroxyacyl-CoA dehydrogenase: N7E81_04830.
Acetoacetyl-CoA <=> Acetyl-CoA. 2 Acetyl-CoA <=> CoA + Acetoacetyl-CoA (R00238, EC 2.3.1.9). Catalysed by acetyl-CoA C-acetyltransferase: N7E81_08840.
(2S)-Ethylmalonyl-CoA <=> (2R)-Ethylmalonyl-CoA (R09979, EC 5.1.99.1). Catalysed by methylmalonyl-CoA/ethylmalonyl-CoA epimerase: mce.
Hydrogen peroxide => Oxygen. 2 Hydrogen peroxide <=> Oxygen + 2 H2O (R00009, EC 1.11.1.6). Catalysed by catalase: N7E81_17340.
Glycine => L-Serine. 5,10-Methylenetetrahydrofolate + Glycine + H2O <=> Tetrahydrofolate + L-Serine (R00945, EC 2.1.2.1). Catalysed by glycine hydroxymethyltransferase: N7E81_06755.
Acetate => Acetyl-CoA. ATP + Acetate + CoA <=> AMP + Diphosphate + Acetyl-CoA (R00235, EC 6.2.1.1). Catalysed by acetyl-CoA synthetase: acs (N7E81_05490).
10-Formyltetrahydrofolate => 5,10-Methenyltetrahydrofolate. 5,10-Methenyltetrahydrofolate + H2O <=> 10-Formyltetrahydrofolate + H+ (R01655, EC 3.5.4.9). Catalysed by methylenetetrahydrofolate dehydrogenase (NADP+) / methenyltetrahydrofolate cyclohydrolase: N7E81_08855.
5,10-Methenyltetrahydrofolate => 5,10-Methylenetetrahydrofolate. 5,10-Methylenetetrahydrofolate + NADP+ <=> 5,10-Methenyltetrahydrofolate + NADPH (R01220, EC 1.5.1.5). Catalysed by methylenetetrahydrofolate dehydrogenase (NADP+) / methenyltetrahydrofolate cyclohydrolase: N7E81_08855.
5,10-Methylenetetrahydrofolate => 5-Methyltetrahydrofolate. 5-Methyltetrahydrofolate + NAD+ <=> 5,10-Methylenetetrahydrofolate + NADH + H+ (R07168, EC 1.5.1.54). Catalysed by methylenetetrahydrofolate reductase (NADH): metF (N7E81_13505).
Propanoyl-CoA => Propenoyl-CoA. Electron-transferring flavoprotein + Propanoyl-CoA <=> Reduced electron-transferring flavoprotein + Propenoyl-CoA (R04432, EC 1.3.8.1). Catalysed by butyryl-CoA dehydrogenase: N7E81_06790.
Propanoyl-CoA => Propenoyl-CoA. Propanoyl-CoA + Oxygen <=> Propenoyl-CoA + Hydrogen peroxide (R12356, EC 1.3.3.6). Catalysed by acyl-CoA oxidase: N7E81_14185.
Oxaloacetate => Phosphoenolpyruvate. ATP + Oxaloacetate <=> ADP + Phosphoenolpyruvate + CO2 (R00341, EC 4.1.1.49). Catalysed by phosphoenolpyruvate carboxykinase (ATP): pckA (N7E81_18380).
3-Phospho-D-glycerate => 3-Phosphonooxypyruvate. 3-Phospho-D-glycerate + NAD+ <=> 3-Phosphonooxypyruvate + NADH + H+ (R01513, EC 1.1.1.95). Catalysed by D-3-phosphoglycerate dehydrogenase / 2-oxoglutarate reductase: N7E81_02060, serA (N7E81_14400), N7E81_17635.
D-Ribose 5-phosphate <=> 5-Phospho-alpha-D-ribose 1-diphosphate. ATP + D-Ribose 5-phosphate <=> AMP + 5-Phospho-alpha-D-ribose 1-diphosphate (R01049, EC 2.7.6.1). Catalysed by ribose-phosphate pyrophosphokinase: N7E81_00155.
2-Oxoglutarate <=> L-Glutamate. L-Glutamate + NADP+ + H2O <=> 2-Oxoglutarate + Ammonia + NADPH + H+ (R00248, EC 1.4.1.3). Catalysed by glutamate dehydrogenase (NAD(P)+): N7E81_05965.
(Z)-But-2-ene-1,2,3-tricarboxylate <=> (2S,3R)-3-Hydroxybutane-1,2,3-tricarboxylate. (2S,3R)-3-Hydroxybutane-1,2,3-tricarboxylate <=> (Z)-But-2-ene-1,2,3-tricarboxylate + H2O (R04425, EC 4.2.1.99). Catalysed by aconitate hydratase 2 / 2-methylisocitrate dehydratase: N7E81_09655; aconitate hydratase A / 2-methylisocitrate dehydratase: N7E81_09660.
Pyruvate => Acetyl-CoA. Pyruvate + CoA + NAD+ <=> Acetyl-CoA + CO2 + NADH + H+ (R00209, EC 1.2.1.104). Catalysed by pyruvate dehydrogenase E1 component subunit alpha: pdhA (N7E81_05240); pyruvate dehydrogenase E1 component subunit beta: N7E81_11810; dihydrolipoyl dehydrogenase: lpdA, N7E81_09750; pyruvate dehydrogenase E2 component (dihydrolipoyllysine-residue acetyltransferase): N7E81_07340.
Butanoyl-CoA => Crotonoyl-CoA. Butanoyl-CoA + FAD <=> FADH2 + Crotonoyl-CoA (R01175, EC 1.3.3.6, 1.3.8.1). Catalysed by acyl-CoA oxidase: N7E81_14185; butyryl-CoA dehydrogenase: N7E81_06790.
(S)-3-Hydroxybutanoyl-CoA <=> Acetoacetyl-CoA. (S)-3-Hydroxybutanoyl-CoA + NADP+ <=> Acetoacetyl-CoA + NADPH + H+ (R01976, EC 1.1.1.157). Catalysed by 3-hydroxybutyryl-CoA dehydrogenase: N7E81_16010, N7E81_18150.
2-Oxoglutarate => Succinyl-CoA. 2-Oxoglutarate + CoA + NAD+ <=> Succinyl-CoA + CO2 + NADH + H+ (R08549, EC 1.2.1.105). Catalysed by 2-oxoglutarate dehydrogenase E1 component: N7E81_06600; dihydrolipoyl dehydrogenase: lpdA, N7E81_09750; 2-oxoglutarate dehydrogenase E2 component (dihydrolipoamide succinyltransferase): odhB, N7E81_13285.
alpha-D-Glucose 6-phosphate <=> beta-D-Fructose 6-phosphate (R02740, EC 5.3.1.9). Catalysed by glucose-6-phosphate isomerase: pgi.
L-Serine => Ammonia + Pyruvate. L-Serine <=> Pyruvate + Ammonia (R00220, EC 4.3.1.17, 4.3.1.19). Catalysed by L-serine dehydratase: sdaAA (N7E81_04160), sdaAB (N7E81_16495); threonine dehydratase: ilvA (N7E81_17910).

## Modules complete in this genome
Citrate cycle, first carbon oxidation, oxaloacetate => 2-oxoglutarate (M00010)
Citrate cycle, second carbon oxidation, 2-oxoglutarate => oxaloacetate (M00011)
Glycolysis, core module involving three-carbon compounds (M00002)
PRPP biosynthesis, ribose-5P => PRPP (M00005)
Glycolysis (Embden-Meyerhof pathway), glucose => pyruvate (M00001)
Pentose phosphate pathway, non-oxidative phase, fructose-6P => ribose-5P (M00007)
Citrate cycle (TCA cycle, Krebs cycle) (M00009)
Glycine cleavage system (M00621)
CAM (Crassulacean acid metabolism), dark (M00168)
Pyruvate oxidation, pyruvate => acetyl-CoA (M00307)
CAM (Crassulacean acid metabolism), light (M00169)
